F. saccharivorans DSM26062 (complicatedZ/CGP): Lysine biosynthesis
Organism: an organism or community that the file does not name
11 reactions and 8 genes.
The model file names no subsystems; reactions are grouped by the subsystem or pathway that their identifiers have in BiGG, VMH, KEGG or MetaCyc, so a group may be only a fragment of its pathway.

1. N-Succinyl-L-2,6-diaminoheptanedioate:2-oxoglutarate amino-transferase, EC 2.6.1.17
   2-Oxoglutarate + N-Succinyl-L-2,6-diaminopimelate ⇌ L-Glutamate + N-Succinyl-L-2-amino-6-oxopimelate  (cytosol)
   Genes: HJPPFMEN_01068

2. LL-2,6-diaminoheptanedioate:2-oxoglutarate aminotransferase, EC 2.6.1.83
   2-Oxoglutarate + LL-2,6-Diaminopimelate → H2O + L-Glutamate + H+ + tetrahydrodipicolinate  (cytosol)
   Genes: HJPPFMEN_00279

3. 2,3,4,5-Tetrahydrodipicolinate:NADP+ oxidoreductase, EC 1.3.1.26
   NADP + tetrahydrodipicolinate ⇌ NADPH + H+ + Dihydrodipicolinate  (cytosol)
   Genes: HJPPFMEN_02288

4. 2,3,4,5-tetrahydrodipicolinate:NADP+ 4-oxidoreductase
   H2O + NADP + tetrahydrodipicolinate ⇌ NADPH + H+ + (2S,4S)-4-Hydroxy-2,3,4,5-tetrahydrodipicolinate  (cytosol)
   Genes: HJPPFMEN_02288

5. L-aspartate-4-semialdehyde hydro-lyase [adding pyruvate and cyclizing; (2S,4S)-4-hydroxy-2,3,4,5-tetrahydrodipicolinate-forming], EC 4.3.3.7
   Pyruvate + L-Aspartate4-semialdehyde ⇌ H2O + H+ + (2S,4S)-4-Hydroxy-2,3,4,5-tetrahydrodipicolinate  (cytosol)
   Genes: HJPPFMEN_02287

6. 2,3,4,5-tetrahydrodipicolinate:NAD+ 4-oxidoreductase, EC 1.17.1.8
   H2O + NAD + tetrahydrodipicolinate ⇌ NADH + H+ + (2S,4S)-4-Hydroxy-2,3,4,5-tetrahydrodipicolinate  (cytosol)
   Genes: HJPPFMEN_02288

7. rxn03012, EC 3.5.99.-
   L-2-Amino-6-oxopimelate → H2O + H+ + tetrahydrodipicolinate  (cytosol)

8. LL-2,6-Diaminoheptanedioate 2-epimerase, EC 5.1.1.7
   LL-2,6-Diaminopimelate ⇌ meso-2,6-Diaminopimelate  (cytosol)
   Genes: HJPPFMEN_02532

9. UDP-N-acetylmuramoyl-L-alanyl-D-glutamate:(L)-meso-2,6-diaminoheptanedioate gamma-ligase (ADP-forming), EC 6.3.2.13
   ATP + meso-2,6-Diaminopimelate + UDP-N-acetylmuramoyl-L-alanyl-D-glutamate → ADP + Phosphate + H+ + UDP-N-acetylmuramoyl-L-alanyl-D-gamma-glutamyl-meso-2-6-diaminopimelate  (cytosol)
   Genes: HJPPFMEN_01267

10. UDP-N-acetylmuramoyl-L-alanyl-D-glutamyl-meso-2,6-diaminoheptanedioate:D-alanyl-D-alanine ligase(ADP-forming), EC 6.3.2.10, 6.3.2.15
   ATP + Ala-Ala + UDP-N-acetylmuramoyl-L-alanyl-D-gamma-glutamyl-meso-2-6-diaminopimelate → ADP + Phosphate + H+ + UDP-N-acetylmuramoyl-L-alanyl-D-glutamyl-6-carboxy-L-lysyl-D-alanyl- D-alanine  (cytosol)
   Genes: HJPPFMEN_01398

11. meso-2,6-diaminoheptanedioate carboxy-lyase (L-lysine-forming), EC 4.1.1.20
   H+ + meso-2,6-Diaminopimelate → CO2 + L-Lysine  (cytosol)
   Genes: HJPPFMEN_02599

Genes: HJPPFMEN_01267, HJPPFMEN_01068, HJPPFMEN_00279, HJPPFMEN_01398, HJPPFMEN_02532, HJPPFMEN_02599, HJPPFMEN_02288, HJPPFMEN_02287